glycolysis III (from glucose) in an organism or community that the file does not name
Subsystem of GCA_003697165.2 (dienerlab/2026_strain_course), a genome-scale metabolic model of an organism or community that the file does not name. It holds 77 reactions and 20 genes.

1. ATP:D-glucose 6-phosphotransferase, EC 2.7.1.1, 2.7.1.2
   D-Glucose + ATP => H+ + ADP + D-glucose-6-phosphate  (cytosol)
   Genes: CP033092_2_1407

2. D-glucose-6-phosphate aldose-ketose-isomerase, EC 5.3.1.9
   D-glucose-6-phosphate <=> D-fructose-6-phosphate  (cytosol)
   Genes: CP033092_2_4256 or CP033092_2_935

3. ATP:D-fructose-6-phosphate 1-phosphotransferase, EC 2.7.1.11
   ATP + D-fructose-6-phosphate => H+ + ADP + D-fructose-1,6-bisphosphate  (cytosol)
   Genes: CP033092_2_2163 or CP033092_2_4372

4. D-fructose-1,6-bisphosphate D-glyceraldehyde-3-phosphate-lyase (glycerone-phosphate-forming), EC 4.1.2.13
   D-fructose-1,6-bisphosphate <=> Glycerone-phosphate + Glyceraldehyde3-phosphate  (cytosol)
   Genes: CP033092_2_1742 or CP033092_2_1743 or CP033092_2_465 or CP033092_2_574 or CP033092_2_877

5. D-glyceraldehyde-3-phosphate aldose-ketose-isomerase, EC 5.3.1.1
   Glyceraldehyde3-phosphate <=> Glycerone-phosphate  (cytosol)
   Genes: CP033092_2_4369

6. Sedoheptulose 1,7-bisphosphate D-glyceraldehyde-3-phosphate-lyase, EC 4.1.2.13
   Sedoheptulose 1,7-bisphosphate <=> Glycerone-phosphate + D-Erythrose4-phosphate  (cytosol)
   Genes: CP033092_2_1742 or CP033092_2_1743 or CP033092_2_465 or CP033092_2_574 or CP033092_2_877

7. D-Fructose 1-phosphate D-glyceraldehyde-3-phosphate-lyase, EC 4.1.2.13
   D-fructose-1-phosphate <=> Glycerone-phosphate + D-Glyceraldehyde  (cytosol)
   Genes: CP033092_2_1742 or CP033092_2_1743 or CP033092_2_465 or CP033092_2_574 or CP033092_2_877

8. beta-D-fructose-1,6-bisphosphate D-glyceraldehyde-3-phosphate-lyase (glycerone-phosphate-forming), EC 4.1.2.13
   1,6-di-O-phosphonato-beta-D-fructofuranose <=> Glycerone-phosphate + Glyceraldehyde3-phosphate  (cytosol)
   Genes: CP033092_2_1742 or CP033092_2_1743 or CP033092_2_465 or CP033092_2_574 or CP033092_2_877

9. D-Glyceraldehyde-3-phosphate:NAD+ oxidoreductase(phosphorylating), EC 1.2.1.12
   Phosphate + NAD + Glyceraldehyde3-phosphate <=> H+ + NADH + 1,3-Bisphospho-D-glycerate  (cytosol)
   Genes: CP033092_2_2109 or CP033092_2_2415 or CP033092_2_875

10. ATP:3-phospho-D-glycerate 1-phosphotransferase, EC 2.7.2.3
   ATP + 3-Phosphoglycerate <=> ADP + 1,3-Bisphospho-D-glycerate  (cytosol)
   Genes: CP033092_2_876

11. 3-phospho-D-glycerate 1,2-phosphomutase, EC 5.4.2.11
   H+ + 1,3-Bisphospho-D-glycerate => DPG  (cytosol)
   Genes: CP033092_2_3106

12. 2,3-bisphospho-D-glycerate 2-phosphohydrolase, EC 5.4.2.11
   H2O + DPG => Phosphate + 2 H+ + 3-Phosphoglycerate  (cytosol)
   Genes: CP033092_2_3106

13. 2-Phospho-D-glycerate 2,3-phosphomutase, EC 5.4.2.12
   2-Phospho-D-glycerate <=> 3-Phosphoglycerate  (cytosol)
   Genes: CP033092_2_3106 or CP033092_2_92

14. CTP:D-fructose-6-phosphate 1-phosphotransferase, EC 2.7.1.11
   CTP + D-fructose-6-phosphate => H+ + CDP + D-fructose-1,6-bisphosphate  (cytosol)
   Genes: CP033092_2_2163 or CP033092_2_4372

15. CTP:pyruvate 2-O-phosphotransferase, EC 2.7.1.40
   H+ + Phosphoenolpyruvate + CDP => Pyruvate + CTP  (cytosol)
   Genes: CP033092_2_2039 or CP033092_2_2210

16. CTP:Sedoheptulose 7-phosphate 1-phosphotransferase, EC 2.7.1.11
   CTP + Sedoheptulose7-phosphate => H+ + CDP + Sedoheptulose 1,7-bisphosphate  (cytosol)
   Genes: CP033092_2_2163 or CP033092_2_4372

17. CTP:D-Tagatose 6-phosphate 1-phosphotransferase, EC 2.7.1.11
   CTP + D-Tagatose 6-phosphate => H+ + CDP + D-Tagatose 1,6-biphosphate  (cytosol)
   Genes: CP033092_2_2163 or CP033092_2_4372

18. CTP:D-fructose-6-phosphate 1-phosphotransferase, EC 2.7.1.11
   CTP + 6-O-phosphonato-beta-D-fructofuranose => H+ + CDP + 1,6-di-O-phosphonato-beta-D-fructofuranose  (cytosol)
   Genes: CP033092_2_2163 or CP033092_2_4372

19. UTP:D-fructose-6-phosphate 1-phosphotransferase, EC 2.7.1.11
   UTP + D-fructose-6-phosphate => H+ + UDP + D-fructose-1,6-bisphosphate  (cytosol)
   Genes: CP033092_2_2163 or CP033092_2_4372

20. ITP:D-fructose-6-phosphate 1-phosphotransferase, EC 2.7.1.11
   ITP + D-fructose-6-phosphate => H+ + IDP + D-fructose-1,6-bisphosphate  (cytosol)
   Genes: CP033092_2_2163 or CP033092_2_4372

21. ITP:pyruvate 2-O-phosphotransferase, EC 2.7.1.40
   H+ + Phosphoenolpyruvate + IDP => Pyruvate + ITP  (cytosol)
   Genes: CP033092_2_2039 or CP033092_2_2210

22. ITP:D-glucose 6-phosphotransferase, EC 2.7.1.1, 2.7.1.2
   D-Glucose + ITP => H+ + D-glucose-6-phosphate + IDP  (cytosol)
   Genes: CP033092_2_1407

23. alpha-D-Glucose 6-phosphate ketol-isomerase, EC 5.3.1.9
   D-glucose-6-phosphate <=> beta-D-Glucose 6-phosphate  (cytosol)
   Genes: CP033092_2_4256 or CP033092_2_935

24. beta-D-Glucose 6-phosphate ketol-isomerase, EC 5.3.1.9
   beta-D-Glucose 6-phosphate <=> D-fructose-6-phosphate  (cytosol)
   Genes: CP033092_2_4256 or CP033092_2_935

25. ITP:D-fructose 6-phosphotransferase, EC 2.7.1.1, 2.7.1.2
   D-Fructose + ITP => H+ + IDP + D-fructose-6-phosphate  (cytosol)
   Genes: CP033092_2_1407

26. ITP:D-mannose 6-phosphotransferase, EC 2.7.1.1, 2.7.1.2
   ITP + D-Mannose => H+ + IDP + D-mannose-6-phosphate  (cytosol)
   Genes: CP033092_2_1407

27. ITP:Sedoheptulose 7-phosphate 1-phosphotransferase, EC 2.7.1.11
   ITP + Sedoheptulose7-phosphate => H+ + IDP + Sedoheptulose 1,7-bisphosphate  (cytosol)
   Genes: CP033092_2_2163 or CP033092_2_4372

28. ITP:D-glucosamine 6-phosphotransferase, EC 2.7.1.1, 2.7.1.2
   ITP + GLUM => H+ + IDP + D-Glucosamine phosphate  (cytosol)
   Genes: CP033092_2_1407

29. ITP:D-hexose 6-phosphotransferase, EC 2.7.1.1, 2.7.1.2
   ITP + D-Hexose => IDP + D-Hexose 6-phosphate  (cytosol)
   Genes: CP033092_2_1407

30. ITP:D-hexose 6-phosphotransferase, EC 2.7.1.1, 2.7.1.2
   ITP + Sorbitol => H+ + IDP + Sorbitol 6-phosphate  (cytosol)
   Genes: CP033092_2_1407

31. ITP:D-Tagatose 6-phosphate 1-phosphotransferase, EC 2.7.1.11
   ITP + D-Tagatose 6-phosphate => H+ + IDP + D-Tagatose 1,6-biphosphate  (cytosol)
   Genes: CP033092_2_2163 or CP033092_2_4372

32. ITP:D-glucose 6-phosphotransferase, EC 2.7.1.1, 2.7.1.2
   ITP + ALPHA-D-GLUCOSE => H+ + IDP + 6-O-phosphonato-alpha-D-glucopyranose  (cytosol)
   Genes: CP033092_2_1407

33. alpha-D-Glucose 6-phosphate ketol-isomerase, EC 5.3.1.9
   6-O-phosphonato-alpha-D-glucopyranose <=> 6-O-phosphonato-beta-D-fructofuranose  (cytosol)
   Genes: CP033092_2_4256 or CP033092_2_935

34. UTP:D-fructose-6-phosphate 1-phosphotransferase, EC 2.7.1.11
   UTP + 6-O-phosphonato-beta-D-fructofuranose => H+ + UDP + 1,6-di-O-phosphonato-beta-D-fructofuranose  (cytosol)
   Genes: CP033092_2_2163 or CP033092_2_4372

35. ITP:D-fructose-6-phosphate 1-phosphotransferase, EC 2.7.1.11
   ITP + 6-O-phosphonato-beta-D-fructofuranose => H+ + IDP + 1,6-di-O-phosphonato-beta-D-fructofuranose  (cytosol)
   Genes: CP033092_2_2163 or CP033092_2_4372

36. ATP:D-fructose-6-phosphate 1-phosphotransferase, EC 2.7.1.11
   ATP + 6-O-phosphonato-beta-D-fructofuranose => H+ + ADP + 1,6-di-O-phosphonato-beta-D-fructofuranose  (cytosol)
   Genes: CP033092_2_2163 or CP033092_2_4372

37. ITP:D-glucose 6-phosphotransferase, EC 2.7.1.1, 2.7.1.2
   beta-D-Glucose + ITP => H+ + IDP + beta-D-Glucose 6-phosphate  (cytosol)
   Genes: CP033092_2_1407

38. ITP:D-fructose 6-phosphotransferase, EC 2.7.1.1, 2.7.1.2
   D-Fructose + ITP => H+ + IDP + 6-O-phosphonato-beta-D-fructofuranose  (cytosol)
   Genes: CP033092_2_1407

39. ITP:D-mannose 6-phosphotransferase, EC 2.7.1.1, 2.7.1.2
   ITP + ALPHA-D-MANNOSE => H+ + IDP + D-mannose-6-phosphate  (cytosol)
   Genes: CP033092_2_1407

40. ITP:D-mannose 6-phosphotransferase, EC 2.7.1.1, 2.7.1.2
   ITP + beta-D-Mannose => H+ + IDP + D-mannose-6-phosphate  (cytosol)
   Genes: CP033092_2_1407

41. ITP:D-glucosamine 6-phosphotransferase, EC 2.7.1.1, 2.7.1.2
   ITP + beta-D-Glucosamine => H+ + IDP + D-Glucosamine phosphate  (cytosol)
   Genes: CP033092_2_1407

42. 2-phospho-D-glycerate hydro-lyase (phosphoenolpyruvate-forming), EC 4.2.1.11
   2-Phospho-D-glycerate <=> H2O + Phosphoenolpyruvate  (cytosol)
   Genes: CP033092_2_1026

43. ATP:pyruvate 2-O-phosphotransferase, EC 2.7.1.40
   H+ + ADP + Phosphoenolpyruvate => Pyruvate + ATP  (cytosol)
   Genes: CP033092_2_2039 or CP033092_2_2210

44. GTP:pyruvate 2-O-phosphotransferase, EC 2.7.1.40
   H+ + Phosphoenolpyruvate + GDP => Pyruvate + GTP  (cytosol)
   Genes: CP033092_2_2039 or CP033092_2_2210

45. UTP:pyruvate 2-O-phosphotransferase, EC 2.7.1.40
   H+ + UDP + Phosphoenolpyruvate => Pyruvate + UTP  (cytosol)
   Genes: CP033092_2_2039 or CP033092_2_2210

46. UTP:Sedoheptulose 7-phosphate 1-phosphotransferase, EC 2.7.1.11
   UTP + Sedoheptulose7-phosphate => H+ + UDP + Sedoheptulose 1,7-bisphosphate  (cytosol)
   Genes: CP033092_2_2163 or CP033092_2_4372

47. UTP:D-Tagatose 6-phosphate 1-phosphotransferase, EC 2.7.1.11
   UTP + D-Tagatose 6-phosphate => H+ + UDP + D-Tagatose 1,6-biphosphate  (cytosol)
   Genes: CP033092_2_2163 or CP033092_2_4372

48. dATP:pyruvate 2-O-phosphotransferase, EC 2.7.1.40
   H+ + Phosphoenolpyruvate + dADP => Pyruvate + dATP  (cytosol)
   Genes: CP033092_2_2039 or CP033092_2_2210

49. dATP:D-glucose 6-phosphotransferase, EC 2.7.1.1, 2.7.1.2
   D-Glucose + dATP => H+ + D-glucose-6-phosphate + dADP  (cytosol)
   Genes: CP033092_2_1407

50. dATP:D-fructose 6-phosphotransferase, EC 2.7.1.1, 2.7.1.2
   D-Fructose + dATP => H+ + D-fructose-6-phosphate + dADP  (cytosol)
   Genes: CP033092_2_1407

51. dATP:D-mannose 6-phosphotransferase, EC 2.7.1.1, 2.7.1.2
   dATP + D-Mannose => H+ + D-mannose-6-phosphate + dADP  (cytosol)
   Genes: CP033092_2_1407

52. dATP:D-glucosamine 6-phosphotransferase, EC 2.7.1.1, 2.7.1.2
   dATP + GLUM => H+ + D-Glucosamine phosphate + dADP  (cytosol)
   Genes: CP033092_2_1407

53. dATP:D-hexose 6-phosphotransferase, EC 2.7.1.1, 2.7.1.2
   dATP + D-Hexose => dADP + D-Hexose 6-phosphate  (cytosol)
   Genes: CP033092_2_1407

54. dATP:D-hexose 6-phosphotransferase, EC 2.7.1.1, 2.7.1.2
   Sorbitol + dATP => H+ + dADP + Sorbitol 6-phosphate  (cytosol)
   Genes: CP033092_2_1407

55. dATP:D-glucose 6-phosphotransferase, EC 2.7.1.1, 2.7.1.2
   dATP + ALPHA-D-GLUCOSE => H+ + dADP + 6-O-phosphonato-alpha-D-glucopyranose  (cytosol)
   Genes: CP033092_2_1407

56. dATP:D-glucose 6-phosphotransferase, EC 2.7.1.1, 2.7.1.2
   beta-D-Glucose + dATP => H+ + dADP + beta-D-Glucose 6-phosphate  (cytosol)
   Genes: CP033092_2_1407

57. dATP:D-fructose 6-phosphotransferase, EC 2.7.1.1, 2.7.1.2
   D-Fructose + dATP => H+ + dADP + 6-O-phosphonato-beta-D-fructofuranose  (cytosol)
   Genes: CP033092_2_1407

58. dATP:D-mannose 6-phosphotransferase, EC 2.7.1.1, 2.7.1.2
   dATP + ALPHA-D-MANNOSE => H+ + D-mannose-6-phosphate + dADP  (cytosol)
   Genes: CP033092_2_1407

59. dATP:D-mannose 6-phosphotransferase, EC 2.7.1.1, 2.7.1.2
   dATP + beta-D-Mannose => H+ + D-mannose-6-phosphate + dADP  (cytosol)
   Genes: CP033092_2_1407

60. dATP:D-glucosamine 6-phosphotransferase, EC 2.7.1.1, 2.7.1.2
   dATP + beta-D-Glucosamine => H+ + D-Glucosamine phosphate + dADP  (cytosol)
   Genes: CP033092_2_1407

61. dGTP:pyruvate 2-O-phosphotransferase, EC 2.7.1.40
   H+ + Phosphoenolpyruvate + dGDP => Pyruvate + dGTP  (cytosol)
   Genes: CP033092_2_2039 or CP033092_2_2210

62. NTP:pyruvate O2-phosphotransferase, EC 2.7.1.40
   H+ + Phosphoenolpyruvate + NDP => Pyruvate + NTP  (cytosol)
   Genes: CP033092_2_2039 or CP033092_2_2210

63. ATP:D-fructose 6-phosphotransferase, EC 2.7.1.1, 2.7.1.2
   ATP + D-Fructose => H+ + ADP + D-fructose-6-phosphate  (cytosol)
   Genes: CP033092_2_1407

64. ATP:D-mannose 6-phosphotransferase, EC 2.7.1.1, 2.7.1.2
   ATP + D-Mannose => H+ + ADP + D-mannose-6-phosphate  (cytosol)
   Genes: CP033092_2_1407

65. ATP:beta-D-glucose 6-phosphotransferase, EC 2.7.1.1, 2.7.1.2
   beta-D-Glucose + ATP => H+ + ADP + beta-D-Glucose 6-phosphate  (cytosol)
   Genes: CP033092_2_1407

66. ATP:Sedoheptulose 7-phosphate 1-phosphotransferase, EC 2.7.1.11
   ATP + Sedoheptulose7-phosphate => H+ + ADP + Sedoheptulose 1,7-bisphosphate  (cytosol)
   Genes: CP033092_2_2163 or CP033092_2_4372

67. ATP:D-glucosamine 6-phosphotransferase, EC 2.7.1.1, 2.7.1.2
   ATP + GLUM => H+ + ADP + D-Glucosamine phosphate  (cytosol)
   Genes: CP033092_2_1407

68. ATP:D-hexose 6-phosphotransferase, EC 2.7.1.1, 2.7.1.2
   ATP + D-Hexose => ADP + D-Hexose 6-phosphate  (cytosol)
   Genes: CP033092_2_1407

69. ATP:D-hexose 6-phosphotransferase, EC 2.7.1.1, 2.7.1.2
   ATP + Sorbitol => H+ + ADP + Sorbitol 6-phosphate  (cytosol)
   Genes: CP033092_2_1407

70. ATP:D-tagatose-6-phosphate 1-phosphotransferase, EC 2.7.1.11
   ATP + D-Tagatose 6-phosphate => H+ + ADP + D-Tagatose 1,6-biphosphate  (cytosol)
   Genes: CP033092_2_2163 or CP033092_2_4372

71. 3-Phospho-D-erythronate hydro-lyase, EC 4.2.1.11
   3-Phospho-D-erythronate <=> H2O + Phosphoenol-4-deoxy-3-tetrulosonate  (cytosol)
   Genes: CP033092_2_1026

72. ATP:D-fructose 6-phosphotransferase, EC 2.7.1.1, 2.7.1.2
   ATP + D-Fructose => H+ + ADP + 6-O-phosphonato-beta-D-fructofuranose  (cytosol)
   Genes: CP033092_2_1407

73. ATP:D-mannose 6-phosphotransferase, EC 2.7.1.1, 2.7.1.2
   ATP + ALPHA-D-MANNOSE => H+ + ADP + D-mannose-6-phosphate  (cytosol)
   Genes: CP033092_2_1407

74. ATP:D-mannose 6-phosphotransferase, EC 2.7.1.1, 2.7.1.2
   ATP + beta-D-Mannose => H+ + ADP + D-mannose-6-phosphate  (cytosol)
   Genes: CP033092_2_1407

75. ATP:alpha-D-glucose 6-phosphotransferase, EC 2.7.1.1, 2.7.1.2
   ATP + ALPHA-D-GLUCOSE => H+ + ADP + 6-O-phosphonato-alpha-D-glucopyranose  (cytosol)
   Genes: CP033092_2_1407

76. ATP:D-glucosamine 6-phosphotransferase, EC 2.7.1.1, 2.7.1.2
   ATP + beta-D-Glucosamine => H+ + ADP + D-Glucosamine phosphate  (cytosol)
   Genes: CP033092_2_1407

77. ATP:D-fructose 6-phosphotransferase, EC 2.7.1.1, 2.7.1.2
   ATP + FRUCTOSE => H+ + ADP + 6-O-phosphonato-beta-D-fructofuranose  (cytosol)
   Genes: CP033092_2_1407